AGORA2 Campylobacter jejuni subsp jejuni PT14: Others
Organism: Campylobacter jejuni subsp jejuni PT14
3 reactions and 4 genes.

reaction | equation | compartment | EC | gene rule | PMID
NADPH protein-disulfide oxidoreductase | NADP+ + Protein dithiol <-> H+ + NADPH + Protein disulfide | cytosol | - | A911_RS03010 | -
triphosphoribosyl-dephospho-CoA synthase | ATP + Dephospho-CoA + H+ <-> Adenine + 2-(5-triphosphoribosyl)-3-dephospho-CoA | cytosol | - | WP_002874417.1 or A911_RS06360 | -
Peptide-methionine thioredoxin-disulfide S-oxidoreductase | H2O + Peptide-L-methionine + Oxidized thioredoxin <-> Peptide-L-methionine (R)-S-oxide + Reduced thioredoxin | cytosol | - | A911_RS05490 | -